AGORA2 Streptococcus pneumoniae GA17457: Tyrosine metabolism
Organism: Streptococcus pneumoniae GA17457
3 reactions and 4 genes.

1. prephenate dehydrogenase (PPND), EC 1.3.1.12
   NAD+ + Prephenate -> 3-(4-hydroxyphenyl)pyruvate + CO2 + NADH  (cytosol)
   Genes: 760787.3.1351_15.peg

2. Tyrosine Transaminase (TYRTA), EC 2.6.1.1, 2.6.1.5, 2.6.1.57, 2.6.1.9
   2-Oxoglutarate + L-tyrosine <-> 3-(4-hydroxyphenyl)pyruvate + L-glutamate  (cytosol)
   Genes: 760787.3.1529_21.peg or 760787.3.46_18.peg

3. PrephenateNADP+ oxidoreductase(decarboxylating) (PPND2), EC 1.3.1.13
   NADP+ + Prephenate -> 3-(4-hydroxyphenyl)pyruvate + CO2 + NADPH  (cytosol)
   Genes: SPAR46_RS09925